A KEGG organism pathway
Organism: Legionella pneumophila subsp. pneumophila LPE509 (Prokaryotes > Bacteria > other Gammaproteobacteria > Legionella)
The steps and any description are KEGG's general ones. This genome's genes are matched to them by orthology.

Reaction sequence 1
1) L-Tyrosine <=> 3-(4-Hydroxyphenyl)pyruvate. L-Tyrosine + 2-Oxoglutarate <=> 3-(4-Hydroxyphenyl)pyruvate + L-Glutamate (R00734, EC 2.6.1.1, 2.6.1.9). Catalysed by aspartate aminotransferase: LPE509_00517, LPE509_03168; histidinol-phosphate aminotransferase: LPE509_01184, LPE509_01968.
2) 3-(4-Hydroxyphenyl)pyruvate => Homogentisate. 3-(4-Hydroxyphenyl)pyruvate + Oxygen <=> Homogentisate + CO2 (R02521, EC 1.13.11.27). Catalysed by 4-hydroxyphenylpyruvate dioxygenase: LPE509_00812.
3) Homogentisate => 4-Maleylacetoacetate. Homogentisate + Oxygen <=> 4-Maleylacetoacetate (R02519, EC 1.13.11.5). Catalysed by homogentisate 1,2-dioxygenase: LPE509_01923.
4) 4-Maleylacetoacetate <=> 4-Fumarylacetoacetate (R03181, EC 5.2.1.2). Catalysed by maleylacetoacetate isomerase: LPE509_00810.
5) 4-Fumarylacetoacetate => Acetoacetate + Fumarate. Acetoacetate + Fumarate <=> 4-Fumarylacetoacetate + H2O (R01364, EC 3.7.1.2). Catalysed by fumarylacetoacetate (FAA) hydrolase: LPE509_00811.

Further reactions
* Tyramine => 4-Hydroxyphenylacetaldehyde. Tyramine + H2O + Oxygen <=> 4-Hydroxyphenylacetaldehyde + Ammonia + Hydrogen peroxide (R02382, EC 1.4.3.21). Catalysed by primary-amine oxidase: LPE509_00105.
* Succinate semialdehyde => Succinate. Succinate semialdehyde + NAD+ + H2O <=> Succinate + NADH + H+ (R00713, EC 1.2.1.16). Catalysed by succinate-semialdehyde dehydrogenase / glutarate-semialdehyde dehydrogenase: LPE509_01615.
* Succinate semialdehyde => Succinate. Succinate semialdehyde + NADP+ + H2O <=> Succinate + NADPH + H+ (R00714, EC 1.2.1.16, 1.2.1.79). Catalysed by succinate-semialdehyde dehydrogenase / glutarate-semialdehyde dehydrogenase: LPE509_01615.
* Dopamine => 3,4-Dihydroxyphenylacetaldehyde. Dopamine + H2O + Oxygen <=> 3,4-Dihydroxyphenylacetaldehyde + Ammonia + Hydrogen peroxide (R04300, EC 1.4.3.21). Catalysed by primary-amine oxidase: LPE509_00105.
* 3,4-Dihydroxyphenylethyleneglycol <=> 3,4-Dihydroxymandelaldehyde. 3,4-Dihydroxyphenylethyleneglycol + NAD+ <=> 3,4-Dihydroxymandelaldehyde + NADH + H+ (R04880, EC 1.1.1.1). Catalysed by alcohol dehydrogenase, propanol-preferring: LPE509_00567.

Name of this pathway: Tyrosine metabolism - Legionella pneumophila subsp. pneumophila LPE509
KEGG pathway lpu00350
Class: Metabolism > Amino acid metabolism
